dTDP-L-rhamnose biosynthesis in an organism or community that the file does not name
Subsystem of Cecum.out.p_ctg.gfa.seq.fa.len.linear.fa.bin.852 (ParkinsonLab/ChickenGIT_modeling), a genome-scale metabolic model of an organism or community that the file does not name. It holds 7 reactions and 3 genes.

1. alpha-D-Glucose 1-phosphate 1,6-phosphomutase, EC 5.4.2.2, 2.7.5.1
   Glucose-1-phosphate ⇌ D-glucose-6-phosphate  (cytosol)
   Genes: sequence_7_168340_166811

2. D-Ribose 1,5-phosphomutase, EC 5.4.2.2, 2.7.5.1
   Ribose 1-phosphate ⇌ ribose-5-phosphate  (cytosol)
   Genes: sequence_7_168340_166811

3. dTTP:alpha-D-glucose-1-phosphate thymidylyltransferase, EC 2.7.7.24
   Glucose-1-phosphate + TTP ⇌ PPi + dTDPglucose  (cytosol)
   Genes: sequence_5_79325_78477

4. dTDPglucose 4,6-hydro-lyase, EC 4.2.1.46
   dTDPglucose → H2O + dTDP-4-oxo-6-deoxy-D-glucose  (cytosol)
   Genes: sequence_5_77399_76368

5. alpha-D-Hexose 1-phosphate 1,6-phosphomutase, EC 5.4.2.2, 2.7.5.1
   alpha-D-Hexose 1-phosphate ⇌ alpha-D-Hexose 6-phosphate  (cytosol)
   Genes: sequence_7_168340_166811

6. alpha-D-glucose 1,6-phosphomutase, EC 5.4.2.2, 2.7.5.1
   Glucose-1-phosphate ⇌ beta-D-Glucose 6-phosphate  (cytosol)
   Genes: sequence_7_168340_166811

7. D-Ribose 1,5-phosphomutase, EC 5.4.2.2, 2.7.5.1
   Ribose 1-phosphate ⇌ alpha-D-Ribose 5-phosphate  (cytosol)
   Genes: sequence_7_168340_166811